Cyanoamino acid metabolism - Sphingobium sp. SYK-6
KEGG pathway ssy00460
Organism: Sphingobium sp. SYK-6 (Prokaryotes > Bacteria > Alphaproteobacteria > Sphingobium)
Projected from a reference pathway through KEGG orthologs, so not all of it need apply to this organism.
Class: Metabolism > Metabolism of other amino acids

[Reactions]
L-Asparagine => L-Aspartate. L-Asparagine + H2O <=> L-Aspartate + Ammonia (R00485, EC 3.5.1.1). Catalysed by L-asparaginase: SLG_25870; L-asparaginase / beta-aspartyl-peptidase: SLG_25580.
3-Cyano-L-alanine => gamma-Glutamyl-beta-cyanoalanine. 3-Cyano-L-alanine + L-Glutamate <=> gamma-Glutamyl-beta-cyanoalanine + H2O (R03970, EC 2.3.2.2). Catalysed by gamma-glutamyltranspeptidase / glutathione hydrolase: ggt (SLG_01570), ggt (SLG_18180), ggt (SLG_32030).
3-Aminopropiononitrile => gamma-Glutamyl-beta-aminopropiononitrile. 3-Aminopropiononitrile + L-Glutamate <=> gamma-Glutamyl-beta-aminopropiononitrile + H2O (R03971, EC 2.3.2.2). Catalysed by gamma-glutamyltranspeptidase / glutathione hydrolase: ggt.
Glycine <=> L-Serine. 5,10-Methylenetetrahydrofolate + Glycine + H2O <=> Tetrahydrofolate + L-Serine (R00945, EC 2.1.2.1). Catalysed by glycine hydroxymethyltransferase: glyA (SLG_29740).
